Alternate Carbon Metabolism in Peptoniphilus coxii DNF00729
Subsystem of EMBL GEMs Peptoniphilus coxii DNF00729, a genome-scale metabolic model of Peptoniphilus coxii DNF00729. It holds 38 reactions and 23 genes.
The model file names no subsystems; reactions are grouped by the subsystem or pathway that their identifiers have in BiGG, VMH, KEGG or MetaCyc, so a group may be only a fragment of its pathway.

reaction | equation | compartment | EC | gene rule | PMID
12PPDt: S-Propane-1,2-diol facilitated transport | (S)-Propane-1,2-diol [extracellular space] <-> (S)-Propane-1,2-diol [cytosol] | several | - | - | -
AMANK: N-acetyl-D-mannosamine kinase | N-Acetyl-D-mannosamine + ATP -> N-Acetyl-D-mannosamine 6-phosphate + ADP + H+ | cytosol | 2.7.1.60 | WP_068369775.1 | -
AMANAPEr: N-acetylmannosamine 6-phosphate epimerase | N-Acetyl-D-mannosamine 6-phosphate <-> N-Acetyl-D-glucosamine 6-phosphate | cytosol | 5.1.3.9 | - | -
ARABDI: L-fucose isomerase | D Arabinose <-> D-Ribulose | cytosol | 5.3.1.3 | WP_083508567.1 | -
BUTAFDOR: Butyraldehyde:ferredoxin oxidoreductase | Butanal + H2O + Ferredoxin (oxidized form 4:2) <-> Butyrate (n-C4:0) + 3 H+ + Ferredoxin (reduced form 4:2) | cytosol | - | - | -
POR3b: Pyruvate synthase | 2-Oxobutanoate + CoA + Ferredoxin (oxidized form 4:2) <-> CO2 + H+ + Propanoyl-CoA + Ferredoxin (reduced form 4:2) | cytosol | - | - | -
VOR3b: 3-methyl-2-oxopentanoate dehydrogenase (ferredoxin) | (S)-3-Methyl-2-oxopentanoate + CoA + Ferredoxin (oxidized form 4:2) <-> CO2 + H+ + 2-Methylbutanoyl-CoA + Ferredoxin (reduced form 4:2) | cytosol | - | - | -
MCITS: 2-methylcitrate synthase | H2O + Oxaloacetate + Propanoyl-CoA -> 2-Methylcitrate + CoA + H+ | cytosol | 2.3.3.5 | WP_068368240.1 | -
PPCSCT: Propanoyl-CoA: succinate CoA-transferase | Propanoyl-CoA + Succinate -> Propionate (n-C3:0) + Succinyl-CoA | cytosol | 2.8.3.1 | WP_068366124.1 | -
ACCOAL: Acetate-CoA ligase (ADP-forming) | ATP + CoA + Propionate (n-C3:0) -> ADP + Phosphate + Propanoyl-CoA | cytosol | 6.2.1.13 | - | -
PTA2: Phosphate acetyltransferase | Phosphate + Propanoyl-CoA -> CoA + Propanoyl phosphate | cytosol | 2.3.1.8 | WP_068367012.1 | -
PPAKr: Propionate kinase | ADP + Propanoyl phosphate <-> ATP + Propionate (n-C3:0) | cytosol | 2.7.2.15 | WP_068369367.1 | -
MMM: Methylmalonyl-CoA mutase | Succinyl-CoA -> (S)-Methylmalonyl-CoA | cytosol | - | - | -
CYTDH: Cytidine hydrolase | Cytidine + H2O -> Cytosine + D-Ribose | cytosol | 3.2.2.8 | - | -
RBK: Ribokinase | ATP + D-Ribose -> ADP + H+ + Alpha-D-Ribose 5-phosphate | cytosol | 2.7.1.15 | WP_068367486.1 | -
PPM: Phosphopentomutase | Alpha-D-Ribose 1-phosphate <-> Alpha-D-Ribose 5-phosphate | cytosol | 5.4.2, 5.4.2.2, 5.4.2.7 | - | -
DRBK: Deoxyribokinase | ATP + Deoxyribose -> 2-Deoxy-D-ribose 5-phosphate + ADP + H+ | cytosol | 2.7.1.15 | WP_068367486.1 | -
DRPA: Deoxyribose-phosphate aldolase | 2-Deoxy-D-ribose 5-phosphate -> Acetaldehyde + Glyceraldehyde 3-phosphate | cytosol | 4.1.2.4 | WP_068367869.1 | -
TGBPA: Tagatose-bisphosphate aldolase | D-Tagatose 1,6-biphosphate <-> Dihydroxyacetone phosphate + Glyceraldehyde 3-phosphate | cytosol | 4.1.2.40 | - | -
G3PD2: Glycerol-3-phosphate dehydrogenase (NADP) | Glycerol 3-phosphate + NADP+ <-> Dihydroxyacetone phosphate + H+ + NADPH | cytosol | 1.1.1.94 | WP_068369625.1 | -
FFSD: Beta-fructofuranosidase | H2O + Sucrose 6-phosphate -> D-Fructose + D-Glucose 6-phosphate | cytosol | 3.2.1.26 | WP_068369669.1 | -
HEX7: Hexokinase (D-fructose:ATP) | ATP + D-Fructose -> ADP + D-Fructose 6-phosphate + H+ | cytosol | 2.7.1.4 | - | -
XYLI2: Xylose isomerase | D-Glucose <-> D-Fructose | cytosol | 5.3.1.5 | - | -
PGMT: Phosphoglucomutase | D-Glucose 1-phosphate <-> D-Glucose 6-phosphate | cytosol | 5.4.2.5 | WP_068366967.1 or WP_068367158.1 or WP_068367778.1 | -
FORCT: Formyl-CoA Transferase | Formyl-CoA + Oxalate <-> Formate + Oxalyl-CoA | cytosol | 2.8.3.16 | WP_068366474.1 | -
FRUK: Fructose-1-phosphate kinase | ATP + D-Fructose 1-phosphate -> ADP + D-Fructose 1,6-bisphosphate + H+ | cytosol | 2.7.1.56 | WP_068367938.1 | -
GALS3: A-galactosidase (melibiose) | H2O + Melibiose -> D-Galactose + D-Glucose | cytosol | 3.2.1.22 | - | -
GALKr: Galactokinase | ATP + D-Galactose <-> ADP + Alpha-D-Galactose 1-phosphate + H+ | cytosol | 2.7.1.6 | WP_068368572.1 | -
GLTPD: Galactitol-1-phosphate dehydrogenase | Galactitol 1-phosphate + NAD+ <-> H+ + NADH + D-Tagatose 6-phosphate | cytosol | 1.1.1.251, 1.1.1. | - | -
PFK_2: Phosphofructokinase | ATP + D-Tagatose 6-phosphate -> ADP + H+ + D-Tagatose 1,6-biphosphate | cytosol | 2.7.1.56 | WP_068366306.1 | -
GLYCDx: Glycerol dehydrogenase | Glycerol + NAD+ -> Dihydroxyacetone + H+ + NADH | cytosol | 1.1.1.6 | WP_068366758.1 or WP_068367003.1 | -
GLYK: Glycerol kinase | ATP + Glycerol -> ADP + Glycerol 3-phosphate + H+ | cytosol | 2.7.1.30 | WP_068366535.1 | -
HPYRI: Hydroxypyruvate isomerase | Hydroxypyruvate <-> 2-Hydroxy-3-oxopropanoate | cytosol | 5.3.1.22 | - | -
TRSARr: Tartronate semialdehyde reductase | 2-Hydroxy-3-oxopropanoate + H+ + NADH <-> (R)-Glycerate + NAD+ | cytosol | 1.1.1.60 | - | -
HPYRRx: Hydroxypyruvate reductase (NADH) | H+ + Hydroxypyruvate + NADH -> (R)-Glycerate + NAD+ | cytosol | 1.1.1.81 | WP_068366469.1 or WP_068369403.1 | -
MCITL2: Methylisocitrate lyase | Methylisocitrate <-> Pyruvate + Succinate | cytosol | 4.1.3.30 | - | -
PMANM: Phosphomannomutase | D-Mannose 1-phosphate <-> D-Mannose 6-phosphate | cytosol | 5.4.2.8 | WP_068367942.1 | -
UDPG4E: UDPglucose 4-epimerase | UDPglucose <-> UDPgalactose | cytosol | 5.1.3.2 | - | -